Pathway: Metabolic pathways - Natronomonas salina (part 3 of 6)
KEGG pathway nsal01100
Organism: Natronomonas salina (Prokaryotes > Archaea > Methanobacteriota > Natronomonas)
Genes are placed on KEGG's reference pathway by orthology. The organism may not use every step.

[Glycolysis (Embden-Meyerhof pathway), glucose => pyruvate (module M00001, partly present)]
5. Glycerone phosphate <=> D-Glyceraldehyde 3-phosphate. D-Glyceraldehyde 3-phosphate <=> Glycerone phosphate (R01015, EC 5.3.1.1). Catalysed by triosephosphate isomerase (TIM): tpiA (HWV07_00815).
6. D-Glyceraldehyde 3-phosphate <=> 3-Phospho-D-glyceroyl phosphate. D-Glyceraldehyde 3-phosphate + Orthophosphate + NAD+ <=> 3-Phospho-D-glyceroyl phosphate + NADH + H+ (R01061, EC 1.2.1.59). Catalysed by glyceraldehyde-3-phosphate dehydrogenase (NAD(P)+) (phosphorylating): HWV07_09535. Alternatively: D-Glyceraldehyde 3-phosphate + Orthophosphate + NADP+ <=> 3-Phospho-D-glyceroyl phosphate + NADPH + H+ (R01063, EC 1.2.1.59). Catalysed by glyceraldehyde-3-phosphate dehydrogenase (NAD(P)+) (phosphorylating): HWV07_09535.
7. 3-Phospho-D-glyceroyl phosphate <=> 3-Phospho-D-glycerate. ATP + 3-Phospho-D-glycerate <=> ADP + 3-Phospho-D-glyceroyl phosphate (R01512, EC 2.7.2.3). Catalysed by phosphoglycerate kinase: HWV07_19560.
8. 3-Phospho-D-glycerate <=> 2-Phospho-D-glycerate. 2-Phospho-D-glycerate <=> 3-Phospho-D-glycerate (R01518, EC 5.4.2.11, 5.4.2.12). Catalysed by 2,3-bisphosphoglycerate-independent phosphoglycerate mutase: HWV07_16085; 2,3-bisphosphoglycerate-dependent phosphoglycerate mutase: HWV07_13025.
9. 2-Phospho-D-glycerate <=> Phosphoenolpyruvate. 2-Phospho-D-glycerate <=> Phosphoenolpyruvate + H2O (R00658, EC 4.2.1.11). Catalysed by enolase 1/2/3: eno (HWV07_02335).
10. Phosphoenolpyruvate <=> Pyruvate. Reaction R00200. No gene is listed for this step.

[Heme biosynthesis, plants and bacteria, glutamate => heme (module M00121, partly present)]
1. L-Glutamate <=> L-Glutamyl-tRNA(Glu). tRNA(Glu) + L-Glutamate + ATP <=> L-Glutamyl-tRNA(Glu) + Diphosphate + AMP (R05578, EC 6.1.1.17). Catalysed by glutamyl-tRNA synthetase: HWV07_02405.
2. L-Glutamyl-tRNA(Glu) <=> (S)-4-Amino-5-oxopentanoate. L-Glutamyl-tRNA(Glu) + NADPH + H+ <=> (S)-4-Amino-5-oxopentanoate + tRNA(Glu) + NADP+ (R04109, EC 1.2.1.70). Catalysed by glutamyl-tRNA reductase: HWV07_17040.
3. (S)-4-Amino-5-oxopentanoate <=> 5-Aminolevulinate. 5-Aminolevulinate <=> (S)-4-Amino-5-oxopentanoate (R02272, EC 5.4.3.8). Catalysed by glutamate-1-semialdehyde 2,1-aminomutase: HWV07_07660.
4. 5-Aminolevulinate <=> Porphobilinogen. 2 5-Aminolevulinate <=> Porphobilinogen + 2 H2O (R00036, EC 4.2.1.24). Catalysed by porphobilinogen synthase: hemB (HWV07_07620).
5. Porphobilinogen <=> Hydroxymethylbilane. 4 Porphobilinogen + H2O <=> Hydroxymethylbilane + 4 Ammonia (R00084, EC 2.5.1.61). Catalysed by hydroxymethylbilane synthase: hemC (HWV07_07850).
6. Hydroxymethylbilane <=> Uroporphyrinogen III. Hydroxymethylbilane <=> Uroporphyrinogen III + H2O (R03165, EC 4.2.1.75). Catalysed by uroporphyrinogen-III synthase: HWV07_07840.
7. Uroporphyrinogen III <=> Coproporphyrinogen III. Uroporphyrinogen III <=> Coproporphyrinogen III + 4 CO2 (R03197, EC 4.1.1.37). Catalysed by uroporphyrinogen decarboxylase: hemE (HWV07_11265).
8. Coproporphyrinogen III <=> Protoporphyrinogen IX. Reaction R03220 or R06895. No gene is listed for this step.
9. Protoporphyrinogen IX <=> Protoporphyrin. Protoporphyrinogen IX + 3 Oxygen <=> Protoporphyrin + 3 Hydrogen peroxide (R03222, EC 1.3.3.4). Catalysed by protoporphyrinogen/coproporphyrinogen III oxidase: hemG (HWV07_11270).
10. Protoporphyrin <=> Heme. Protoporphyrin + Fe2+ <=> Heme + 2 H+ (R00310, EC 4.98.1.1). Catalysed by protoporphyrin/coproporphyrin ferrochelatase: hemH (HWV07_11275).

[Heme biosynthesis, bacteria, glutamyl-tRNA => coproporphyrin III => heme (module M00926, partly present)]
1. L-Glutamyl-tRNA(Glu) <=> (S)-4-Amino-5-oxopentanoate. Reaction R04109 (HWV07_17040), as in step 2 of module M00121.
2. (S)-4-Amino-5-oxopentanoate <=> 5-Aminolevulinate. Reaction R02272 (HWV07_07660), as in step 3 of module M00121.
3. 5-Aminolevulinate <=> Porphobilinogen. Reaction R00036 (hemB), as in step 4 of module M00121.
4. Porphobilinogen <=> Hydroxymethylbilane. Reaction R00084 (hemC), as in step 5 of module M00121.
5. Hydroxymethylbilane <=> Uroporphyrinogen III. Reaction R03165 (HWV07_07840), as in step 6 of module M00121.
6. Uroporphyrinogen III <=> Coproporphyrinogen III. Reaction R03197 (hemE), as in step 7 of module M00121.
7. Coproporphyrinogen III <=> Coproporphyrin III. Coproporphyrinogen III + 3 Oxygen <=> Coproporphyrin III + 3 Hydrogen peroxide (R04178, EC 1.3.3.15). Catalysed by protoporphyrinogen/coproporphyrinogen III oxidase: hemG.
8. Coproporphyrin III <=> Fe-coproporphyrin III. Fe-coproporphyrin III + 2 H+ <=> Coproporphyrin III + Fe2+ (R11329, EC 4.99.1.9). Catalysed by protoporphyrin/coproporphyrin ferrochelatase: hemH.
9. Fe-coproporphyrin III <=> Heme. Reaction R11522 (HWV07_07400), as in step 3 of module M00847.

[Lysine biosynthesis, succinyl-DAP pathway, aspartate => lysine (module M00016, partly present)]
1. L-Aspartate <=> 4-Phospho-L-aspartate. Reaction R00480 (HWV07_12865), as in step 1 of module M00018.
2. 4-Phospho-L-aspartate <=> L-Aspartate 4-semialdehyde. Reaction R02291 (asd), as in step 2 of module M00018.
3. L-Aspartate 4-semialdehyde <=> (2S,4S)-4-Hydroxy-2,3,4,5-tetrahydrodipicolinate. L-Aspartate 4-semialdehyde + Pyruvate <=> (2S,4S)-4-Hydroxy-2,3,4,5-tetrahydrodipicolinate + H2O (R10147, EC 4.3.3.7). Catalysed by 4-hydroxy-tetrahydrodipicolinate synthase: HWV07_06590.
4. (2S,4S)-4-Hydroxy-2,3,4,5-tetrahydrodipicolinate <=> 2,3,4,5-Tetrahydrodipicolinate. 2,3,4,5-Tetrahydrodipicolinate + NAD+ + H2O <=> (2S,4S)-4-Hydroxy-2,3,4,5-tetrahydrodipicolinate + NADH + H+ (R04198, EC 1.17.1.8). Catalysed by 4-hydroxy-tetrahydrodipicolinate reductase: dapB (HWV07_06595). Alternatively: 2,3,4,5-Tetrahydrodipicolinate + NADP+ + H2O <=> (2S,4S)-4-Hydroxy-2,3,4,5-tetrahydrodipicolinate + NADPH + H+ (R04199, EC 1.17.1.8). Catalysed by 4-hydroxy-tetrahydrodipicolinate reductase: dapB.
5. 2,3,4,5-Tetrahydrodipicolinate <=> N-Succinyl-2-L-amino-6-oxoheptanedioate. Succinyl-CoA + 2,3,4,5-Tetrahydrodipicolinate + H2O <=> CoA + N-Succinyl-2-L-amino-6-oxoheptanedioate (R04365, EC 2.3.1.117). Catalysed by 2,3,4,5-tetrahydropyridine-2,6-dicarboxylate N-succinyltransferase: HWV07_06610.
6. N-Succinyl-2-L-amino-6-oxoheptanedioate <=> N-Succinyl-LL-2,6-diaminoheptanedioate. Reaction R04475. No gene is listed for this step.
7. N-Succinyl-LL-2,6-diaminoheptanedioate <=> LL-2,6-Diaminoheptanedioate. N-Succinyl-LL-2,6-diaminoheptanedioate + H2O <=> Succinate + LL-2,6-Diaminoheptanedioate (R02734, EC 3.5.1.18). Catalysed by succinyl-diaminopimelate desuccinylase: HWV07_12215.
8. LL-2,6-Diaminoheptanedioate <=> meso-2,6-Diaminoheptanedioate. Reaction R02735. No gene is listed for this step.
9. meso-2,6-Diaminoheptanedioate <=> L-Lysine. meso-2,6-Diaminoheptanedioate <=> L-Lysine + CO2 (R00451, EC 4.1.1.20). Catalysed by diaminopimelate decarboxylase: lysA (HWV07_06585).

[Methionine biosynthesis, aspartate => homoserine => methionine (module M00017, partly present)]
1. L-Aspartate <=> 4-Phospho-L-aspartate. Reaction R00480 (HWV07_12865), as in step 1 of module M00018.
2. 4-Phospho-L-aspartate <=> L-Aspartate 4-semialdehyde. Reaction R02291 (asd), as in step 2 of module M00018.
3. L-Aspartate 4-semialdehyde <=> L-Homoserine. Reaction R01773 (HWV07_09660), as in step 3 of module M00018. Alternatively: Reaction R01775 (HWV07_09660), as in step 3 of module M00018.
4. L-Homoserine <=> O-Succinyl-L-homoserine. Succinyl-CoA + L-Homoserine <=> CoA + O-Succinyl-L-homoserine (R01777, EC 2.3.1.46). Catalysed by homoserine O-acetyltransferase/O-succinyltransferase: metX (HWV07_12410).
5. O-Succinyl-L-homoserine <=> L-Cystathionine. Reaction R03260. No gene is listed for this step.
6. From the product of step 3: L-Homoserine <=> O-Phospho-L-homoserine. Reaction R01771 (HWV07_17540), as in step 4 of module M00018.
7. O-Phospho-L-homoserine <=> L-Cystathionine. Reaction R13363. No gene is listed for this step.
8. L-Cystathionine <=> L-Homocysteine. Reaction R01286. No gene is listed for this step.
9. L-Homocysteine <=> L-Methionine. 5-Methyltetrahydropteroyltri-L-glutamate + L-Homocysteine <=> Tetrahydropteroyltri-L-glutamate + L-Methionine (R04405, EC 2.1.1.14). Catalysed by 5-methyltetrahydropteroyltriglutamate--homocysteine methyltransferase: HWV07_02505, HWV07_02510.

[Cobalamin biosynthesis, aerobic, uroporphyrinogen III => precorrin 2 => cobyrinate a,c-diamide (module M00925, partly present)]
1. Uroporphyrinogen III <=> Precorrin 2. Reaction R03194 (cobA), as in step 1 of module M00924.
2. Precorrin 2 <=> Precorrin 3A. S-Adenosyl-L-methionine + Precorrin 2 <=> S-Adenosyl-L-homocysteine + Precorrin 3A + H+ (R03948, EC 2.1.1.130). Catalysed by precorrin-2/cobalt-factor-2 C20-methyltransferase: HWV07_12745.
3. Precorrin 3A <=> Precorrin 3B. Reaction R05217. No gene is listed for this step.
4. Precorrin 3B <=> Precorrin 4. S-Adenosyl-L-methionine + Precorrin 3B <=> S-Adenosyl-L-homocysteine + Precorrin 4 (R05180, EC 2.1.1.131). Catalysed by precorrin-3B C17-methyltransferase / cobalt-factor III methyltransferase: cobJ, HWV07_12730.
5. Precorrin 4 <=> Precorrin 5. S-Adenosyl-L-methionine + Precorrin 4 <=> S-Adenosyl-L-homocysteine + Precorrin 5 (R05181, EC 2.1.1.133). Catalysed by precorrin-4/cobalt-precorrin-4 C11-methyltransferase: HWV07_12740.
6. Precorrin 5 <=> Precorrin 6X. Reaction R05219. No gene is listed for this step.
7. Precorrin 6X <=> Precorrin 6Y. Reaction R05150. No gene is listed for this step.
8. Precorrin 6Y <=> Precorrin 8X. Reaction R05149. No gene is listed for this step.
9. Precorrin 8X <=> Hydrogenobyrinate (R05177, EC 5.4.99.61). Catalysed by precorrin-8X/cobalt-precorrin-8 methylmutase: HWV07_12670.
10. Hydrogenobyrinate <=> Hydrogenobyrinate a,c diamide. Hydrogenobyrinate + 2 L-Glutamine + 2 ATP + 2 H2O <=> Hydrogenobyrinate a,c diamide + 2 Orthophosphate + 2 L-Glutamate + 2 ADP (R05224, EC 6.3.5.9). Catalysed by cobyrinic acid a,c-diamide synthase: HWV07_12645.
11. Hydrogenobyrinate a,c diamide <=> Cob(II)yrinate a,c diamide. Hydrogenobyrinate a,c diamide + Cobalt ion + ATP + H2O <=> Cob(II)yrinate a,c diamide + Orthophosphate + ADP + H+ (R05227, EC 6.6.1.2). Catalysed by cobaltochelatase CobN: cobN (HWV07_12675).

[Formaldehyde assimilation, serine pathway (module M00346, partly present)]
1. Glycine <=> L-Serine. 5,10-Methylenetetrahydrofolate + Glycine + H2O <=> Tetrahydrofolate + L-Serine (R00945, EC 2.1.2.1). Catalysed by glycine hydroxymethyltransferase: HWV07_19310.
2. L-Serine <=> Hydroxypyruvate. L-Serine + Glyoxylate <=> Hydroxypyruvate + Glycine (R00588, EC 2.6.1.45). Catalysed by alanine-glyoxylate transaminase / serine-glyoxylate transaminase / serine-pyruvate transaminase: HWV07_19370.
3. Hydroxypyruvate <=> D-Glycerate. Reaction R01388. No gene is listed for this step.
4. D-Glycerate <=> 2-Phospho-D-glycerate. D-Glycerate + ATP <=> 2-Phospho-D-glycerate + ADP (R08572, EC 2.7.1.165). Catalysed by glycerate 2-kinase: HWV07_06225.
5. 2-Phospho-D-glycerate <=> Phosphoenolpyruvate. Reaction R00658 (eno), as in step 9 of module M00001.
6. Phosphoenolpyruvate <=> Oxaloacetate. Reaction R00345. No gene is listed for this step.
7. Oxaloacetate <=> (S)-Malate. Reaction R00342 (HWV07_12380), as in step 10 of module M00009.
8. (S)-Malate <=> L-Malyl-CoA. Reaction R01256. No gene is listed for this step.
9. L-Malyl-CoA <=> Glyoxylate. Reaction R00473 (HWV07_07395), as in step 5 of module M00012.
10. Glyoxylate <=> Glycine. Reaction R00588 (HWV07_19370), as in step 2 of module M00346.

[Cobalamin biosynthesis, cobyrinate a,c-diamide => cobalamin (module M00122, partly present)]
1. Cob(II)yrinate a,c diamide <=> Adenosyl cobyrinate a,c diamide. 2 ATP + 2 Cob(II)yrinate a,c diamide + [Reduced NADPH---hemoprotein reductase] <=> 2 Triphosphate + 2 Adenosyl cobyrinate a,c diamide + [Oxidized NADPH---hemoprotein reductase] (R12184, EC 2.5.1.17). Catalysed by cob(I)alamin adenosyltransferase: HWV07_19105; cob(I)alamin adenosyltransferase: HWV07_14205.
2. Adenosyl cobyrinate a,c diamide <=> Adenosyl cobyrinate hexaamide. Adenosyl cobyrinate a,c diamide + 4 L-Glutamine + 4 ATP + 4 H2O <=> Adenosyl cobyrinate hexaamide + 4 L-Glutamate + 4 Orthophosphate + 4 ADP (R05225, EC 6.3.5.10). Catalysed by adenosylcobyric acid synthase: HWV07_14165.
3. Adenosyl cobyrinate hexaamide <=> Adenosyl cobinamide. ATP + Adenosyl cobyrinate hexaamide + (R)-1-Aminopropan-2-ol <=> ADP + Orthophosphate + Adenosyl cobinamide (R07302, EC 6.3.1.10). Catalysed by adenosylcobinamide-phosphate synthase: cobD (HWV07_14475).
4. Adenosyl cobinamide <=> Adenosyl cobinamide phosphate. Reaction R05221 or R06558. No gene is listed for this step.
  Alternative to steps 3-4: Adenosyl cobyrinate hexaamide <=> Adenosyl cobinamide phosphate. Adenosyl cobyrinate hexaamide + D-1-Aminopropan-2-ol O-phosphate + ATP <=> Adenosyl cobinamide phosphate + ADP + Orthophosphate (R06529, EC 6.3.1.10). Catalysed by adenosylcobinamide-phosphate synthase: cobD.
5. Adenosyl cobinamide phosphate <=> Adenosine-GDP-cobinamide. Adenosyl cobinamide phosphate + GTP <=> Adenosine-GDP-cobinamide + Diphosphate (R05222, EC 2.7.7.62). Catalysed by adenosylcobinamide-phosphate guanylyltransferase: HWV07_14465.
6. New starting compound: Dimethylbenzimidazole <=> N1-(5-Phospho-alpha-D-ribosyl)-5,6-dimethylbenzimidazole. Reaction R04148. No gene is listed for this step.
7. N1-(5-Phospho-alpha-D-ribosyl)-5,6-dimethylbenzimidazole <=> alpha-Ribazole. Reaction R04594. No gene is listed for this step.
8. Adenosine-GDP-cobinamide + alpha-Ribazole <=> Cobamide coenzyme. Cobamide coenzyme + GMP <=> Adenosine-GDP-cobinamide + alpha-Ribazole (R05223, EC 2.7.8.26). Catalysed by adenosylcobinamide-GDP ribazoletransferase: cobS (HWV07_14470).

[UDP-MurNAc biosynthesis, Fru-6P => UDP-MurNAc (module M00995, partly present)]
1. D-Fructose 6-phosphate <=> D-Glucosamine 6-phosphate. Reaction R00768 (glmS), as in step 1 of module M00909.
2. D-Glucosamine 6-phosphate <=> alpha-D-Glucosamine 1-phosphate. Reaction R02060 (glmM), as in step 2 of module M00909.
3. alpha-D-Glucosamine 1-phosphate <=> N-Acetyl-alpha-D-glucosamine 1-phosphate. Reaction R05332 (HWV07_01550), as in step 3 of module M00909.
4. N-Acetyl-alpha-D-glucosamine 1-phosphate <=> UDP-N-acetyl-alpha-D-glucosamine. Reaction R00416 (HWV07_01550), as in step 4 of module M00909.
5. UDP-N-acetyl-alpha-D-glucosamine <=> UDP-N-acetyl-3-(1-carboxyvinyl)-D-glucosamine. Reaction R00660. No gene is listed for this step.
6. UDP-N-acetyl-3-(1-carboxyvinyl)-D-glucosamine <=> UDP-N-acetylmuramate. UDP-N-acetylmuramate + NAD+ <=> UDP-N-acetyl-3-(1-carboxyvinyl)-D-glucosamine + NADH + H+ (R03191, EC 1.3.1.98). Catalysed by UDP-N-acetylmuramate dehydrogenase: HWV07_06880. Alternatively: UDP-N-acetylmuramate + NADP+ <=> UDP-N-acetyl-3-(1-carboxyvinyl)-D-glucosamine + NADPH + H+ (R03192, EC 1.3.1.98). Catalysed by UDP-N-acetylmuramate dehydrogenase: HWV07_06880.

[Shikimate pathway, phosphoenolpyruvate + erythrose-4P => chorismate (module M00022, partly present)]
1. Phosphoenolpyruvate + D-Erythrose 4-phosphate <=> 2-Dehydro-3-deoxy-D-arabino-heptonate 7-phosphate. Reaction R01826. No gene is listed for this step.
2. 2-Dehydro-3-deoxy-D-arabino-heptonate 7-phosphate <=> 3-Dehydroquinate. Reaction R03083. No gene is listed for this step.
3. 3-Dehydroquinate <=> 3-Dehydroshikimate. 3-Dehydroquinate <=> 3-Dehydroshikimate + H2O (R03084, EC 4.2.1.10). Catalysed by 3-dehydroquinate dehydratase I: HWV07_13580.
4. 3-Dehydroshikimate <=> Shikimate. Shikimate + NADP+ <=> 3-Dehydroshikimate + NADPH + H+ (R02413, EC 1.1.1.25). Catalysed by shikimate dehydrogenase: HWV07_06290.
5. Shikimate <=> Shikimate 3-phosphate. ATP + Shikimate <=> ADP + Shikimate 3-phosphate (R02412, EC 2.7.1.71). Catalysed by shikimate kinase: HWV07_00165.
6. Shikimate 3-phosphate <=> 5-O-(1-Carboxyvinyl)-3-phosphoshikimate. Phosphoenolpyruvate + Shikimate 3-phosphate <=> Orthophosphate + 5-O-(1-Carboxyvinyl)-3-phosphoshikimate (R03460, EC 2.5.1.19). Catalysed by 3-phosphoshikimate 1-carboxyvinyltransferase: aroA (HWV07_00255).
7. 5-O-(1-Carboxyvinyl)-3-phosphoshikimate <=> Chorismate. 5-O-(1-Carboxyvinyl)-3-phosphoshikimate <=> Chorismate + Orthophosphate (R01714, EC 4.2.3.5). Catalysed by chorismate synthase: aroC (HWV07_00265).

[NAD biosynthesis, aspartate => quinolinate => NAD (module M00115, partly present)]
1. L-Aspartate <=> Iminoaspartate. L-Aspartate + Oxygen <=> Iminoaspartate + Hydrogen peroxide (R00481, EC 1.4.3.16). Catalysed by L-aspartate oxidase: HWV07_16935.
2. Iminoaspartate <=> Quinolinate. Quinolinate + 2 H2O + Orthophosphate <=> Iminoaspartate + Glycerone phosphate (R04292, EC 2.5.1.72). Catalysed by quinolinate synthase: nadA (HWV07_16930).
3. Quinolinate <=> Nicotinate D-ribonucleotide. Nicotinate D-ribonucleotide + Diphosphate + CO2 <=> Quinolinate + 5-Phospho-alpha-D-ribose 1-diphosphate (R03348, EC 2.4.2.19). Catalysed by nicotinate-nucleotide pyrophosphorylase (carboxylating): nadC (HWV07_16940).
4. Nicotinate D-ribonucleotide <=> Deamino-NAD+. ATP + Nicotinate D-ribonucleotide <=> Diphosphate + Deamino-NAD+ (R03005, EC 2.7.7.1). Catalysed by nicotinamide-nucleotide adenylyltransferase: HWV07_10745, HWV07_14125.
5. Deamino-NAD+ <=> NAD+. ATP + Deamino-NAD+ + Ammonia <=> AMP + Diphosphate + NAD+ (R00189, EC 6.3.1.5). Catalysed by NAD+ synthase: HWV07_07345, nadE (HWV07_09150), HWV07_09155, HWV07_13395, nadE (HWV07_13400).

[Menaquinone biosynthesis, chorismate (+ polyprenyl-PP) => menaquinol (module M00116, partly present)]
1. Chorismate <=> Isochorismate (R01717, EC 5.4.4.2). Catalysed by menaquinone-specific isochorismate synthase: HWV07_03545.
2. Isochorismate <=> 2-Succinyl-5-enolpyruvyl-6-hydroxy-3-cyclohexene-1-carboxylate. Isochorismate + 2-Oxoglutarate <=> 2-Succinyl-5-enolpyruvyl-6-hydroxy-3-cyclohexene-1-carboxylate + CO2 (R08165, EC 2.2.1.9). Catalysed by 2-succinyl-5-enolpyruvyl-6-hydroxy-3-cyclohexene-1-carboxylate synthase: menD (HWV07_03540).
3. 2-Succinyl-5-enolpyruvyl-6-hydroxy-3-cyclohexene-1-carboxylate <=> (1R,6R)-6-Hydroxy-2-succinylcyclohexa-2,4-diene-1-carboxylate. Reaction R08166. No gene is listed for this step.
4. (1R,6R)-6-Hydroxy-2-succinylcyclohexa-2,4-diene-1-carboxylate <=> 2-Succinylbenzoate. Reaction R04031. No gene is listed for this step.
5. 2-Succinylbenzoate <=> 2-Succinylbenzoyl-CoA. ATP + 2-Succinylbenzoate + CoA <=> AMP + Diphosphate + 2-Succinylbenzoyl-CoA (R04030, EC 6.2.1.26). Catalysed by o-succinylbenzoate---CoA ligase: menE (HWV07_03505).
6. 2-Succinylbenzoyl-CoA <=> 1,4-Dihydroxy-2-naphthoyl-CoA. 2-Succinylbenzoyl-CoA <=> 1,4-Dihydroxy-2-naphthoyl-CoA + H2O (R07263, EC 4.1.3.36). Catalysed by naphthoate synthase: HWV07_03525.
7. 1,4-Dihydroxy-2-naphthoyl-CoA <=> 1,4-Dihydroxy-2-naphthoate. Reaction R07262. No gene is listed for this step.
8. 1,4-Dihydroxy-2-naphthoate + all-trans-Polyprenyl diphosphate <=> Demethylmenaquinol. all-trans-Polyprenyl diphosphate + 1,4-Dihydroxy-2-naphthoate <=> Demethylmenaquinol + Diphosphate + CO2 (R10757, EC 2.5.1.74). Catalysed by 1,4-dihydroxy-2-naphthoate polyprenyltransferase: HWV07_03515, HWV07_05955.
9. Demethylmenaquinol <=> Menaquinol. Reaction R09736. No gene is listed for this step.

[Riboflavin biosynthesis, fungi, GTP => riboflavin/FMN/FAD (module M00911, partly present)]
1. GTP <=> 2,5-Diamino-6-(5-phospho-D-ribosylamino)pyrimidin-4(3H)-one. Reaction R00425. No gene is listed for this step.
2. 2,5-Diamino-6-(5-phospho-D-ribosylamino)pyrimidin-4(3H)-one => 2,5-Diamino-6-(5-phospho-D-ribitylamino)pyrimidin-4(3H)-one. 2,5-Diamino-6-(5-phospho-D-ribosylamino)pyrimidin-4(3H)-one + NADH + H+ <=> 2,5-Diamino-6-(5-phospho-D-ribitylamino)pyrimidin-4(3H)-one + NAD+ (R09375, EC 1.1.1.302). Catalysed by 2,5-diamino-6-(ribosylamino)-4(3H)-pyrimidinone 5'-phosphate reductase: HWV07_01990. Alternatively: 2,5-Diamino-6-(5-phospho-D-ribosylamino)pyrimidin-4(3H)-one + NADPH + H+ <=> 2,5-Diamino-6-(5-phospho-D-ribitylamino)pyrimidin-4(3H)-one + NADP+ (R09376, EC 1.1.1.302). Catalysed by 2,5-diamino-6-(ribosylamino)-4(3H)-pyrimidinone 5'-phosphate reductase: HWV07_01990.
3. 2,5-Diamino-6-(5-phospho-D-ribitylamino)pyrimidin-4(3H)-one <=> 5-Amino-6-(5'-phospho-D-ribitylamino)uracil. Reaction R09377. No gene is listed for this step.
4. 5-Amino-6-(5'-phospho-D-ribitylamino)uracil <=> 5-Amino-6-(1-D-ribitylamino)uracil. Reaction R07280. No gene is listed for this step.
5. New starting compound: D-Ribulose 5-phosphate <=> L-3,4-Dihydroxybutan-2-one 4-phosphate. D-Ribulose 5-phosphate <=> L-3,4-Dihydroxybutan-2-one 4-phosphate + Formate (R07281, EC 4.1.99.12). Catalysed by 3,4-dihydroxy 2-butanone 4-phosphate synthase: ribB (HWV07_07535).
6. 5-Amino-6-(1-D-ribitylamino)uracil + L-3,4-Dihydroxybutan-2-one 4-phosphate <=> 6,7-Dimethyl-8-(D-ribityl)lumazine. 5-Amino-6-(1-D-ribitylamino)uracil + L-3,4-Dihydroxybutan-2-one 4-phosphate <=> 6,7-Dimethyl-8-(D-ribityl)lumazine + 2 H2O + Orthophosphate (R04457, EC 2.5.1.78). Catalysed by 6,7-dimethyl-8-ribityllumazine synthase: HWV07_05095.
7. 6,7-Dimethyl-8-(D-ribityl)lumazine <=> Riboflavin. 2 6,7-Dimethyl-8-(D-ribityl)lumazine <=> Riboflavin + 5-Amino-6-(1-D-ribitylamino)uracil (R00066, EC 2.5.1.9). Catalysed by riboflavin synthase: HWV07_13075.
8. Riboflavin <=> FMN. Reaction R00549. No gene is listed for this step.
9. FMN <=> FAD. ATP + FMN <=> Diphosphate + FAD (R00161, EC 2.7.7.2). Catalysed by FAD synthetase: HWV07_04860.

[Lysine biosynthesis, mediated by LysW, 2-aminoadipate => lysine (module M00031, partly present)]
1. L-2-Aminoadipate <=> LysW-gamma-L-alpha-aminoadipate. Reaction R09775. No gene is listed for this step.
2. LysW-gamma-L-alpha-aminoadipate <=> LysW-gamma-L-alpha-aminoadipyl 6-phosphate. LysW-gamma-L-alpha-aminoadipate + ATP <=> LysW-gamma-L-alpha-aminoadipyl 6-phosphate + ADP (R09776, EC 2.7.2.17). Catalysed by [amino group carrier protein]-L-2-aminoadipate/L-glutamate 6-kinase: HWV07_10865.
3. LysW-gamma-L-alpha-aminoadipyl 6-phosphate <=> LysW-gamma-L-alpha-aminoadipate 6-semialdehyde. LysW-gamma-L-alpha-aminoadipyl 6-phosphate + NADPH + H+ <=> LysW-gamma-L-alpha-aminoadipate 6-semialdehyde + NADP+ + Orthophosphate (R09777, EC 1.2.1.103). Catalysed by [amino group carrier protein]-6-phospho-L-2-aminoadipate/5-phospho-L-glutamate reductase: HWV07_10860.
4. LysW-gamma-L-alpha-aminoadipate 6-semialdehyde <=> LysW-gamma-L-lysine. LysW-gamma-L-alpha-aminoadipate 6-semialdehyde + L-Glutamate <=> LysW-gamma-L-lysine + 2-Oxoglutarate (R09778, EC 2.6.1.118). Catalysed by [amino-group carrier protein]-gamma-(L-lysyl/L-ornithyl)-L-glutamate aminotransferase: HWV07_10870.
5. LysW-gamma-L-lysine <=> L-Lysine. LysW-gamma-L-lysine + H2O <=> L-Lysine + alpha-Aminoadipate carrier protein LysW (R09779, EC 3.5.1.130). Catalysed by [amino group carrier protein]-lysine/ornithine hydrolase: HWV07_10875.

[Guanine ribonucleotide biosynthesis, IMP => GDP,GTP (module M00050, partly present)]
1. IMP <=> Xanthosine 5'-phosphate. IMP + NAD+ + H2O <=> Xanthosine 5'-phosphate + NADH + H+ (R01130, EC 1.1.1.205). Catalysed by IMP dehydrogenase: HWV07_00260, guaB (HWV07_00955).
2. Xanthosine 5'-phosphate <=> GMP. ATP + Xanthosine 5'-phosphate + Ammonia <=> AMP + Diphosphate + GMP (R01230, EC 6.3.5.2). Catalysed by GMP synthase (glutamine-hydrolysing): HWV07_12245, HWV07_14540, guaA (HWV07_16110), HWV07_19120. Alternatively: ATP + Xanthosine 5'-phosphate + L-Glutamine + H2O <=> AMP + Diphosphate + GMP + L-Glutamate (R01231, EC 6.3.5.2). Catalysed by GMP synthase (glutamine-hydrolysing): HWV07_12245, HWV07_14540, guaA, HWV07_19120.
3. GMP <=> GDP. Reaction R00332. No gene is listed for this step.
4. GDP <=> GTP. ATP + GDP <=> ADP + GTP (R00330, EC 2.7.4.6). Catalysed by nucleoside-diphosphate kinase: ndk.

[Denitrification, nitrate => nitrogen (module M00529, partly present)]
1. Nitrate <=> Nitrite. Reaction R00798 (HWV07_07655), as in step 1 of module M00531.
2. Nitrite <=> Nitric oxide. Nitric oxide + H2O + Ferricytochrome c <=> Nitrite + Ferrocytochrome c + H+ (R00783, EC 1.7.2.1). Catalysed by nitrite reductase (NO-forming): nirK (HWV07_18175). Alternatively: Nitric oxide + H2O + Oxidized azurin <=> Nitrite + Reduced azurin + H+ (R00785, EC 1.7.2.1). Catalysed by nitrite reductase (NO-forming): nirK.
3. Nitric oxide <=> Nitrous oxide. Reaction R00294. No gene is listed for this step.
4. Nitrous oxide <=> Nitrogen. Nitrogen + 2 Ferricytochrome c + H2O <=> Nitrous oxide + 2 Ferrocytochrome c + 2 H+ (R02804, EC 1.7.2.4). Catalysed by nitrous-oxide reductase: HWV07_19205.

[Thiamine biosynthesis, archaea, AIR (+ NAD+) => TMP/TPP (module M00896, partly present)]
1. Glycine + NAD+ <=> ADP-5-ethyl-4-methylthiazole-2-carboxylate. NAD+ + Glycine + Hydrogen sulfide <=> Nicotinamide + ADP-5-ethyl-4-methylthiazole-2-carboxylate + 3 H2O (R12026, EC 2.4.2.59). Catalysed by sulfide-dependent adenosine diphosphate thiazole synthase: HWV07_14560.
2. ADP-5-ethyl-4-methylthiazole-2-carboxylate <=> 2-(2-Carboxy-4-methylthiazol-5-yl)ethyl phosphate. Reaction R10711. No gene is listed for this step.
3. New starting compound: Aminoimidazole ribotide <=> 4-Amino-2-methyl-5-(phosphooxymethyl)pyrimidine. Reaction R03472. No gene is listed for this step.
4. 4-Amino-2-methyl-5-(phosphooxymethyl)pyrimidine <=> 4-Amino-5-hydroxymethyl-2-methylpyrimidine diphosphate. ATP + 4-Amino-2-methyl-5-(phosphooxymethyl)pyrimidine <=> ADP + 4-Amino-5-hydroxymethyl-2-methylpyrimidine diphosphate (R04509, EC 2.7.4.7). Catalysed by hydroxymethylpyrimidine kinase / phosphomethylpyrimidine kinase / thiamine-phosphate diphosphorylase: thiD (HWV07_13365).
5. 4-Amino-5-hydroxymethyl-2-methylpyrimidine diphosphate + 2-(2-Carboxy-4-methylthiazol-5-yl)ethyl phosphate <=> Thiamin monophosphate. 4-Amino-5-hydroxymethyl-2-methylpyrimidine diphosphate + 2-(2-Carboxy-4-methylthiazol-5-yl)ethyl phosphate <=> Thiamin monophosphate + Diphosphate + CO2 (R10712, EC 2.5.1.3). Catalysed by hydroxymethylpyrimidine kinase / phosphomethylpyrimidine kinase / thiamine-phosphate diphosphorylase: thiD.
6. Thiamin monophosphate <=> Thiamin diphosphate. ATP + Thiamin monophosphate <=> ADP + Thiamin diphosphate (R00617, EC 2.7.4.16). Catalysed by thiamine-monophosphate kinase: thiL (HWV07_16875).

[Phenylalanine biosynthesis, chorismate => phenylpyruvate => phenylalanine (module M00024, partly present)]
1. Chorismate <=> Prephenate (R01715, EC 5.4.99.5). Catalysed by chorismate mutase: HWV07_00160.
2. Prephenate <=> Phenylpyruvate. Prephenate <=> Phenylpyruvate + H2O + CO2 (R01373, EC 4.2.1.51). Catalysed by prephenate dehydratase: pheA (HWV07_12980).
3. Phenylpyruvate <=> L-Phenylalanine. L-Phenylalanine + 2-Oxoglutarate <=> Phenylpyruvate + L-Glutamate (R00694, EC 2.6.1.1, 2.6.1.9). Catalysed by aspartate aminotransferase: HWV07_05100, HWV07_06240, HWV07_14090; histidinol-phosphate aminotransferase: HWV07_00770.

[Tyrosine biosynthesis, chorismate => HPP => tyrosine (module M00025, partly present)]
1. Chorismate <=> Prephenate. Reaction R01715 (HWV07_00160), as in step 1 of module M00024.
2. Prephenate <=> 3-(4-Hydroxyphenyl)pyruvate. Prephenate + NAD+ <=> 3-(4-Hydroxyphenyl)pyruvate + CO2 + NADH + H+ (R01728, EC 1.3.1.12). Catalysed by prephenate dehydrogenase: HWV07_00130.
3. 3-(4-Hydroxyphenyl)pyruvate <=> L-Tyrosine. L-Tyrosine + 2-Oxoglutarate <=> 3-(4-Hydroxyphenyl)pyruvate + L-Glutamate (R00734, EC 2.6.1.1, 2.6.1.9). Catalysed by aspartate aminotransferase: HWV07_05100, HWV07_06240, HWV07_14090; histidinol-phosphate aminotransferase: HWV07_00770.

[GABA (gamma-Aminobutyrate) shunt (module M00027, partly present)]
1. L-Glutamate <=> 4-Aminobutanoate. Reaction R00261. No gene is listed for this step.
2. 4-Aminobutanoate <=> Succinate semialdehyde. 4-Aminobutanoate + 2-Oxoglutarate <=> Succinate semialdehyde + L-Glutamate (R01648, EC 2.6.1.19). Catalysed by 4-aminobutyrate aminotransferase: HWV07_01610.
3. Succinate semialdehyde <=> Succinate. Succinate semialdehyde + NAD+ + H2O <=> Succinate + NADH + H+ (R00713, EC 1.2.1.16). Catalysed by succinate-semialdehyde dehydrogenase / glutarate-semialdehyde dehydrogenase: HWV07_03590, HWV07_04640. Alternatively: Succinate semialdehyde + NADP+ + H2O <=> Succinate + NADPH + H+ (R00714, EC 1.2.1.16, 1.2.1.79). Catalysed by succinate-semialdehyde dehydrogenase / glutarate-semialdehyde dehydrogenase: HWV07_03590, HWV07_04640.

[Methionine degradation (module M00035, partly present)]
1. L-Methionine <=> S-Adenosyl-L-methionine. Orthophosphate + Diphosphate + S-Adenosyl-L-methionine <=> ATP + L-Methionine + H2O (R00177, EC 2.5.1.6). Catalysed by S-adenosylmethionine synthetase: HWV07_00305.
2. S-Adenosyl-L-methionine <=> S-Adenosyl-L-homocysteine. Reaction R04858. No gene is listed for this step.
3. S-Adenosyl-L-homocysteine <=> L-Homocysteine. S-Adenosyl-L-homocysteine + H2O <=> Adenosine + L-Homocysteine (R00192, EC 3.13.2.1). Catalysed by adenosylhomocysteinase: HWV07_11775.
